One subsystem of AGORA2 Escherichia coli 2726950, a genome-scale metabolic model of Escherichia coli 2726950, version 2.01: 206 reactions and 69 genes (part 2 of 2).

- Glycerol 3-phosphate + H+ + fa1coa,Iso-C14:0 CoA Isotetradecanoyl-CoA => 1-isotetradecanoyl-sn-glycerol 3-phosphate (12-methyl-tridecanoyl, iso-C14) + CoA in the cytosol. isotetradecanoyl-glycerol-3-phosphate O-acyltransferase (EC 2.3.1.15), encoded by (EC2726950_RS23565 or WP_001272796.1) or (EC2726950_RS18535 and EC2726950_RS07325).
- 1-isotetradecanoyl-sn-glycerol 3-phosphate (12-methyl-tridecanoyl, iso-C14) + fa1coa,Iso-C14:0 CoA Isotetradecanoyl-CoA => CoA + H+ + 1,2-diisotetradecanoyl-sn-glycerol 3-phosphate (12-methyl-tridecanoyl, iso-C14) in the cytosol. isotetradecanoyl-1-acylglycerol-3-phosphate O-acyltransferase (EC 2.3.1.51), encoded by WP_000965722.1 or EC2726950_RS18310.
- CTP + H+ + 1,2-diisotetradecanoyl-sn-glycerol 3-phosphate (12-methyl-tridecanoyl, iso-C14) => CDP-1,2-diisotetradecanoylglycerol (12-methyl-tridecanoyl, iso-C14) + Diphosphate in the cytosol. isotetradecanoyl-phosphatidate cytidylyltransferase (EC 2.7.7.41), encoded by WP_000922446.1 or EC2726950_RS02345.
- CDP-1,2-diisotetradecanoylglycerol (12-methyl-tridecanoyl, iso-C14) + Glycerol 3-phosphate => CMP + H+ + Phosphatidylglycerophosphate (12-methyltridecanoyl, iso-C14) in the cytosol. isotetradecanoyl-CDPdiacylglycerolsn-glycerol-3-phosphate 3-phosphatidyltransferase (EC 2.7.8.5), encoded by EC2726950_RS12180 or WP_001160187.1.
- H2O + Phosphatidylglycerophosphate (12-methyltridecanoyl, iso-C14) => Phosphatidylglycerol (12-methyltridecanoyl, iso-C14) + phosphate in the cytosol. isotetradecanoyl-Phosphatidylglycerophosphate phosphohydrolase (EC 3.1.3.27), encoded by (WP_000154044.1 or EC2726950_RS03825) or (WP_001256538.1 or EC2726950_RS08555).
- CDP-1,2-diisotetradecanoylglycerol (12-methyl-tridecanoyl, iso-C14) + L-serine => CMP + H+ + Phosphatidylserine (12-methyl-tridecanoyl, iso-C14) in the cytosol. isotetradecanoyl-CDPdiacylglycerol-serine O-phosphatidyltransferase (EC 2.7.8.8), encoded by EC2726950_RS15700.
- H+ + Phosphatidylserine (12-methyl-tridecanoyl, iso-C14) => CO2 + Phosphatidylethanolamine (12-methyl-tridecanoyl, iso-C14) in the cytosol. isotetradecanoyl-phosphatidylserine decarboxylase (EC 4.1.1.65), encoded by EC2726950_RS24280.
- Glycerol 3-phosphate + H+ + fa3coa,Iso-C15:0 CoA Isopentadecanoyl-CoA => 1-isopentadecanoyl-sn-glycerol 3-phosphate (13-methyl-tetradecanoyl, iso-C15) + CoA in the cytosol. isopentadecanoyl-glycerol-3-phosphate O-acyltransferase (EC 2.3.1.15), encoded by (WP_001272796.1 or EC2726950_RS23565) or (EC2726950_RS07325 and EC2726950_RS18535).
- 1-isopentadecanoyl-sn-glycerol 3-phosphate (13-methyl-tetradecanoyl, iso-C15) + fa3coa,Iso-C15:0 CoA Isopentadecanoyl-CoA => CoA + H+ + 1,2-diisopentadecanoyl-sn-glycerol 3-phosphate (13-methyl-tetradecanoyl, iso-C15) in the cytosol. isopentadecanoyl-1-acylglycerol-3-phosphate O-acyltransferase (EC 2.3.1.51), encoded by EC2726950_RS18310 or WP_000965722.1.
- CTP + H+ + 1,2-diisopentadecanoyl-sn-glycerol 3-phosphate (13-methyl-tetradecanoyl, iso-C15) => CDP-1,2-diisopentadecanoylglycerol (13-methyl-tetradecanoyl, iso-C15) + Diphosphate in the cytosol. isopentadecanoyl-phosphatidate cytidylyltransferase (EC 2.7.7.41), encoded by EC2726950_RS02345 or WP_000922446.1.
- CDP-1,2-diisopentadecanoylglycerol (13-methyl-tetradecanoyl, iso-C15) + Glycerol 3-phosphate => CMP + H+ + Phosphatidylglycerophosphate (13-methyltetradecanoyl, iso-C15) in the cytosol. isopentadecanoyl-CDPdiacylglycerolsn-glycerol-3-phosphate 3-phosphatidyltransferase (EC 2.7.8.5), encoded by EC2726950_RS12180 or WP_001160187.1.
- H2O + Phosphatidylglycerophosphate (13-methyltetradecanoyl, iso-C15) => Phosphatidylglycerol (13-methyltetradecanoyl, iso-C15) + phosphate in the cytosol. isopentadecanoyl-Phosphatidylglycerophosphate phosphohydrolase (EC 3.1.3.27), encoded by (WP_000154044.1 or EC2726950_RS03825) or (WP_001256538.1 or EC2726950_RS08555).
- CDP-1,2-diisopentadecanoylglycerol (13-methyl-tetradecanoyl, iso-C15) + L-serine => CMP + H+ + Phosphatidylserine (13-methyl-tetradecanoyl, iso-C15) in the cytosol. isopentadecanoyl-CDPdiacylglycerol-serine O-phosphatidyltransferase (EC 2.7.8.8), encoded by EC2726950_RS15700.
- H+ + Phosphatidylserine (13-methyl-tetradecanoyl, iso-C15) => CO2 + Phosphatidylethanolamine (13-methyl-tetradecanoyl, iso-C15) in the cytosol. isopentadecanoyl-phosphatidylserine decarboxylase (EC 4.1.1.65), encoded by EC2726950_RS24280.
- Glycerol 3-phosphate + H+ + fa6coa,Iso-C16:0 CoA Isohexadecanoyl-CoA => 1-isohexadecanoyl-sn-glycerol 3-phosphate (14-methyl-pentadecanoyl, iso-C16) + CoA in the cytosol. isohexadecanoyl-glycerol-3-phosphate O-acyltransferase (EC 2.3.1.15), encoded by (WP_001272796.1 or EC2726950_RS23565) or (EC2726950_RS07325 and EC2726950_RS18535).
- 1-isohexadecanoyl-sn-glycerol 3-phosphate (14-methyl-pentadecanoyl, iso-C16) + fa6coa,Iso-C16:0 CoA Isohexadecanoyl-CoA => CoA + H+ + 1,2-diisohexadecanoyl-sn-glycerol 3-phosphate (14-methyl-pentadecanoyl, iso-C16) in the cytosol. isohexadecanoyl-1-acylglycerol-3-phosphate O-acyltransferase (EC 2.3.1.51), encoded by EC2726950_RS18310 or WP_000965722.1.
- CTP + H+ + 1,2-diisohexadecanoyl-sn-glycerol 3-phosphate (14-methyl-pentadecanoyl, iso-C16) => CDP-1,2-diisohexadecanoylglycerol (14-methyl-pentadecanoyl, iso-C16) + Diphosphate in the cytosol. isohexadecanoyl-phosphatidate cytidylyltransferase (EC 2.7.7.41), encoded by EC2726950_RS02345 or WP_000922446.1.
- CDP-1,2-diisohexadecanoylglycerol (14-methyl-pentadecanoyl, iso-C16) + Glycerol 3-phosphate => CMP + H+ + Phosphatidylglycerophosphate (14-methylpentadecanoyl, iso-C16) in the cytosol. isohexadecanoyl-CDPdiacylglycerolsn-glycerol-3-phosphate 3-phosphatidyltransferase (EC 2.7.8.5), encoded by WP_001160187.1 or EC2726950_RS12180.
- H2O + Phosphatidylglycerophosphate (14-methylpentadecanoyl, iso-C16) => Phosphatidylglycerol (14-methylpentadecanoyl, iso-C16) + phosphate in the cytosol. isohexadecanoyl-Phosphatidylglycerophosphate phosphohydrolase (EC 3.1.3.27), encoded by (EC2726950_RS03825 or WP_000154044.1) or (WP_001256538.1 or EC2726950_RS08555).
- CDP-1,2-diisohexadecanoylglycerol (14-methyl-pentadecanoyl, iso-C16) + L-serine => CMP + H+ + Phosphatidylserine (14-methyl-pentadecanoyl, iso-C16) in the cytosol. isohexadecanoyl-CDPdiacylglycerol-serine O-phosphatidyltransferase (EC 2.7.8.8), encoded by EC2726950_RS15700.
- H+ + Phosphatidylserine (14-methyl-pentadecanoyl, iso-C16) => CO2 + Phosphatidylethanolamine (14-methyl-pentadecanoyl, iso-C16) in the cytosol. isohexadecanoyl-phosphatidylserine decarboxylase (EC 4.1.1.65), encoded by EC2726950_RS24280.
- Glycerol 3-phosphate + fa11coa, Iso-C17:0 CoA Isoheptadecanoyl-CoA => 1-isoheptadecanoyl-sn-glycerol 3-phosphate (15-methyl-hexadecanoyl, iso-C17) + CoA in the cytosol. isoheptadecanoyl-glycerol-3-phosphate O-acyltransferase (EC 2.3.1.15), encoded by (EC2726950_RS23565 or WP_001272796.1) or (EC2726950_RS07325 and EC2726950_RS18535).
- 1-isoheptadecanoyl-sn-glycerol 3-phosphate (15-methyl-hexadecanoyl, iso-C17) + fa11coa, Iso-C17:0 CoA Isoheptadecanoyl-CoA => CoA + 1,2-diisoheptadecanoyl-sn-glycerol 3-phosphate (15-methyl-hexadecanoyl, iso-C17) in the cytosol. isoheptadecanoyl-1-acylglycerol-3-phosphate O-acyltransferase (EC 2.3.1.51), encoded by EC2726950_RS18310 or WP_000965722.1.
- CTP + H+ + 1,2-diisoheptadecanoyl-sn-glycerol 3-phosphate (15-methyl-hexadecanoyl, iso-C17) => CDP-1,2-diisoheptadecanoylglycerol (15-methyl-hexadecanoyl, iso-C17) + Diphosphate in the cytosol. isoheptadecanoyl-phosphatidate cytidylyltransferase (EC 2.7.7.41), encoded by EC2726950_RS02345 or WP_000922446.1.
- CDP-1,2-diisoheptadecanoylglycerol (15-methyl-hexadecanoyl, iso-C17) + Glycerol 3-phosphate => CMP + H+ + Phosphatidylglycerophosphate (15-methyl-hexadecanoyl, iso-C17) in the cytosol. isoheptadecanoyl-CDPdiacylglycerolsn-glycerol-3-phosphate 3-phosphatidyltransferase (EC 2.7.8.5), encoded by EC2726950_RS12180 or WP_001160187.1.
- H2O + Phosphatidylglycerophosphate (15-methyl-hexadecanoyl, iso-C17) => Phosphatidylglycerol (15-methyl-hexadecanoyl, iso-C17) + phosphate in the cytosol. isoheptadecanoyl-Phosphatidylglycerophosphate phosphohydrolase (EC 3.1.3.27), encoded by (WP_000154044.1 or EC2726950_RS03825) or (WP_001256538.1 or EC2726950_RS08555).
- CDP-1,2-diisoheptadecanoylglycerol (15-methyl-hexadecanoyl, iso-C17) + L-serine => CMP + H+ + Phosphatidylserine (15-methyl-hexadecanoyl, iso-C17) in the cytosol. isoheptadecanoyl-CDPdiacylglycerol-serine O-phosphatidyltransferase (EC 2.7.8.8), encoded by EC2726950_RS15700.
- H+ + Phosphatidylserine (15-methyl-hexadecanoyl, iso-C17) => CO2 + Phosphatidylethanolamine (15-methyl-hexadecanoyl, iso-C17) in the cytosol. isoheptadecanoyl-phosphatidylserine decarboxylase (EC 4.1.1.65), encoded by EC2726950_RS24280.
- CTP + Glycerol 3-phosphate + H+ => CDPglycerol + Diphosphate in the cytosol. glycerol-3-phosphate cytidylyltransferase (EC 2.7.7.39), encoded by EC2726950_RS02775 or WP_000859525.1.
- Glycerol 3-phosphate + NAD+ <=> Dihydroxyacetone phosphate + H+ + NADH in the cytosol. Glycerol-3-Phosphate Dehydrogenase (NAD) (EC 1.1.1.94), encoded by EC2726950_RS21370 or EC2726950_RS21370.
- Dihydroxyacetone phosphate + H2O => glycerone + phosphate in the cytosol. Alkaline Phosphatase (EC 3.1.3.1), encoded by WP_000814403.1 or EC2726950_RS03645.
- Acyl coenzyme A + Dihydroxyacetone phosphate <=> 1-acylglycerone 3-phosphate(2-) + CoA + H+ in the cytosol. Acyl-CoA:glycerone-phosphate O-acyltransferase, encoded by EC2726950_RS23405 or WP_001122777.1.
- Glycerol 3-phosphate + NADP+ => Dihydroxyacetone phosphate + H+ + NADPH in the cytosol. glycerol-3-phosphate dehydrogenase (NADP) (EC 1.1.1.94), encoded by EC2726950_RS21370 or EC2726950_RS21370.
- Glycerol 3-phosphate + Ubiquinone-8 => Dihydroxyacetone phosphate + Ubiquinol-8 in the cytosol. glycerol-3-phosphate dehydrogenase (ubiquinone-8) (EC 1.1.99.5), encoded by WP_001737568.1.
- Glycerol 3-phosphate + Menaquinone 8 => Dihydroxyacetone phosphate + Menaquinol 8 in the cytosol. glycerol-3-phosphate dehydrogenase (menaquinone-8) (EC 1.1.99.5), encoded by EC2726950_RS20400 or ((EC2726950_RS14015 or WP_001209927.1) and (WP_000857277.1 or EC2726950_RS14010)).
- 2-Demethylmenaquinone 8 + Glycerol 3-phosphate => 2-Demethylmenaquinol 8 + Dihydroxyacetone phosphate in the cytosol. glycerol-3-phosphate dehydrogenase (demethylmenaquinone-8) (EC 1.1.99.5), encoded by EC2726950_RS20400 or ((EC2726950_RS14015 or WP_001209927.1) and (WP_000857277.1 or EC2726950_RS14010)).
- FAD + Glycerol 3-phosphate => Dihydroxyacetone phosphate + FADH2 in the cytosol. glycerol 3 phosphate dehydrogenase FAD irreversible, encoded by (WP_001209927.1 or EC2726950_RS14015) or EC2726950_RS20400 or (EC2726950_RS14010 or WP_000857277.1) or WP_001737568.1.
- Glycerophosphodiester + H2O <=> Glycerol 3-phosphate + H+ + alcohol in the cytosol. Glycerophosphodiester glycerophosphohydrolase, encoded by WP_001737355.1.
- CDP-1,2-ditetradecanoylglycerol + L-serine => CMP + H+ + phosphatidylserine (ditetradecanoyl, n-C14:0) in the cytosol. Phosphatidylserine syntase (n-C14:0) (EC 2.7.8.8), encoded by EC2726950_RS15700.
- H+ + phosphatidylserine (ditetradecanoyl, n-C14:0) => CO2 + phosphatidylethanolamine (ditetradecanoyl, n-C14:0) in the cytosol. Phosphatidylserine decarboxylase (n-C14:0) (EC 4.1.1.65), encoded by EC2726950_RS24280.
- N-Acyl-L-amino acid + H2O <=> R total + H+ + L-2-Amino acid in the cytosol. N-Acyl-L-amino-acid amidohydrolase, encoded by WP_001277801.1.
- ATP + CoA + Pimelate => AMP + Pimeloyl-CoA + Diphosphate in the cytosol. 6-carboxyhexanoate-CoA ligase (EC 6.2.1.14), no gene assigned.
- 1,2-Diacyl-sn-glycerol (didodecanoyl, n-C12:0) + ATP => ADP + H+ + 1,2-didodecanoyl-sn-glycerol 3-phosphate in the cytosol. diacylglycerol kinase (n-C12:0) (EC 2.7.1.107), encoded by WP_000002907.1 or EC2726950_RS23570.
- 1,2-Diacyl-sn-glycerol (ditetradecanoyl, n-C14:0) + ATP => ADP + H+ + 1,2-ditetradecanoyl-sn-glycerol 3-phosphate in the cytosol. diacylglycerol kinase (n-C14:0) (EC 2.7.1.107), encoded by WP_000002907.1 or EC2726950_RS23570.
- 1,2-Diacyl-sn-glycerol (ditetradec-7-enoyl, n-C14:1) + ATP => ADP + H+ + 1,2-ditetradec-7-enoyl-sn-glycerol 3-phosphate in the cytosol. diacylglycerol kinase (n-C14:1) (EC 2.7.1.107), encoded by WP_000002907.1 or EC2726950_RS23570.
- 1,2-Diacyl-sn-glycerol (dihexadecanoyl, n-C16:0) + ATP => ADP + H+ + 1,2-dihexadecanoyl-sn-glycerol 3-phosphate in the cytosol. diacylglycerol kinase (n-C16:0) (EC 2.7.1.107), encoded by EC2726950_RS23570 or WP_000002907.1.
- 1,2-Diacyl-sn-glycerol (dihexadec-9-enoyl, n-C16:1) + ATP => ADP + H+ + 1,2-dihexadec-9-enoyl-sn-glycerol 3-phosphate in the cytosol. diacylglycerol kinase (n-C16:1) (EC 2.7.1.107), encoded by EC2726950_RS23570 or WP_000002907.1.
- 1,2-Diacyl-sn-glycerol (dioctadecanoyl, n-C18:0) + ATP => ADP + H+ + 1,2-dioctadecanoyl-sn-glycerol 3-phosphate in the cytosol. diacylglycerol kinase (n-C18:0) (EC 2.7.1.107), encoded by EC2726950_RS23570 or WP_000002907.1.
- 1,2-Diacyl-sn-glycerol (dioctadec-11-enoyl, n-C18:1) + ATP => ADP + H+ + 1,2-dioctadec-11-enoyl-sn-glycerol 3-phosphate in the cytosol. diacylglycerol kinase (n-C18:1) (EC 2.7.1.107), encoded by EC2726950_RS23570 or WP_000002907.1.
- (2-Aminoethyl)phosphonate + CTP + H+ => CMP-2-aminoethylphosphonate + Diphosphate in the cytosol. Ethanolamine-Phosphate Cytidylyltransferase (EC 2.7.7.14), encoded by EC2726950_RS04825.
- Glycerol 1,2-cyclic phosphate + H2O <=> DL-Glyceryl 1-phosphate in the cytosol. Glycerol 1,2-cyclic phosphate 2-glycerophosphohydrolase, encoded by WP_001737355.1.
- sn-Glycero-3-phosphocholine + H2O => Choline + Glycerol 3-phosphate + H+ in the cytosol. Glycerophosphodiester Phosphodiesterase (Glycerophosphocholine) (EC 3.1.4.2, 3.1.4.46), encoded by (EC2726950_RS20500 or WP_000073613.1) or EC2726950_RS14000 or WP_001737355.1.
- Choline + NADP+ <=> betaine aldehyde + H+ + NADPH in the cytosol. Choline dehydrogenase (NADP), encoded by EC2726950_RS09335 or EC2726950_RS21255 or EC2726950_RS03320 or WP_000741518.1 or EC2726950_RS08260 or EC2726950_RS24820 or WP_001058802.1.
- cholesterol + Phosphatidylcholine => lysophosphatidylcholine + cholesterol ester in the cytosol. Phosphatidylcholine:Sterol O-Acyltransferase (EC 2.3.1.43), encoded by EC2726950_RS05540 or WP_000524970.1 or WP_001736992.1.
- 2-Acyl-Sn-Glycero-3-Phosphocholine <=> lysophosphatidylcholine in the cytosol. Lysolecithin 2,3-acylmutase, encoded by EC2726950_RS19135 or WP_000071134.1.
- 1,2-Dianteisoheptadecanoyl-sn-glycerol + ATP => ADP + H+ + 1,2-dianteisoheptadecanoyl-sn-glycerol 3-phosphate (14-methyl-hexadecanoyl, anteiso-C17) in the cytosol. anteisoheptadecanoyl-Diacylglycerol kinase (EC 2.7.1.107), encoded by EC2726950_RS23570 or WP_000002907.1.
- 1,2-Dianteisopentadecanoyl-sn-glycerol + ATP => ADP + H+ + 1,2-dianteisopentadecanoyl-sn-glycerol 3-phosphate (12-methyl-tetradecanoyl, anteiso-C15) in the cytosol. anteisopentadecanoyl-Diacylglycerol kinase (EC 2.7.1.107), encoded by WP_000002907.1 or EC2726950_RS23570.
- 1,2-Diisoheptadecanoyl-sn-glycerol + ATP => ADP + H+ + 1,2-diisoheptadecanoyl-sn-glycerol 3-phosphate (15-methyl-hexadecanoyl, iso-C17) in the cytosol. isoheptadecanoyl-Diacylglycerol kinase (EC 2.7.1.107), encoded by EC2726950_RS23570 or WP_000002907.1.
- 1,2-Diisohexadecanoyl-sn-glycerol + ATP => ADP + H+ + 1,2-diisohexadecanoyl-sn-glycerol 3-phosphate (14-methyl-pentadecanoyl, iso-C16) in the cytosol. isohexadecanoyl-Diacylglycerol kinase (EC 2.7.1.107), encoded by EC2726950_RS23570 or WP_000002907.1.
- 1,2-Diisopentadecanoyl-sn-glycerol + ATP => ADP + H+ + 1,2-diisopentadecanoyl-sn-glycerol 3-phosphate (13-methyl-tetradecanoyl, iso-C15) in the cytosol. isopentadecanoyl-Diacylglycerol kinase (EC 2.7.1.107), encoded by WP_000002907.1 or EC2726950_RS23570.
- 1,2-Diisotetradecanoyl-sn-glycerol + ATP => ADP + H+ + 1,2-diisotetradecanoyl-sn-glycerol 3-phosphate (12-methyl-tridecanoyl, iso-C14) in the cytosol. isotetradecanoyl-Diacylglycerol kinase (EC 2.7.1.107), encoded by WP_000002907.1 or EC2726950_RS23570.
- 1-Acyl-sn-glycero-3-phosphoethanolamine (n-C12:0) + H2O => laurate + sn-Glycero-3-phosphoethanolamine + H+ in the cytosol. Lysophospholipase L1 (2-acylglycerophosphoethanolamine, n-C12:0) (EC 3.1.1.5), encoded by EC2726950_RS22510.
- sn-Glycero-3-phosphoethanolamine + H2O => Ethanolamine + Glycerol 3-phosphate + H+ in the cytosol. Glycerophosphodiester phosphodiesterase (Glycerophosphoethanolamine) (EC 3.1.4.46), encoded by (EC2726950_RS20500 or WP_000073613.1) or EC2726950_RS14000 or WP_001737355.1.
- 1-Acyl-sn-glycero-3-phosphoethanolamine (n-C14:0) + H2O => sn-Glycero-3-phosphoethanolamine + H+ + tetradecanoate (n-C14:0) in the cytosol. Lysophospholipase L1 (2-acylglycerophosphoethanolamine, n-C14:0) (EC 3.1.1.5), encoded by EC2726950_RS22510.
- 1-Acyl-sn-glycero-3-phosphoethanolamine (n-C14:1) + H2O => sn-Glycero-3-phosphoethanolamine + H+ + tetradecenoate (n-C14:1) in the cytosol. Lysophospholipase L1 (2-acylglycerophosphoethanolamine, n-C14:1) (EC 3.1.1.5), encoded by EC2726950_RS22510.
- 1-Acyl-sn-glycero-3-phosphoethanolamine (n-C16:0) + H2O => sn-Glycero-3-phosphoethanolamine + H+ + Hexadecanoate (n-C16:0) in the cytosol. Lysophospholipase L1 (2-acylglycerophosphoethanolamine, n-C16:0) (EC 3.1.1.5), encoded by EC2726950_RS22510.
- 1-Acyl-sn-glycero-3-phosphoethanolamine (n-C16:1) + H2O => sn-Glycero-3-phosphoethanolamine + H+ + Hexadecenoate (n-C16:1) in the cytosol. Lysophospholipase L1 (2-acylglycerophosphoethanolamine, n-C16:1) (EC 3.1.1.5), encoded by EC2726950_RS22510.
- 1-Acyl-sn-glycero-3-phosphoethanolamine (n-C18:0) + H2O => sn-Glycero-3-phosphoethanolamine + H+ + octadecanoate (n-C18:0) in the cytosol. Lysophospholipase L1 (2-acylglycerophosphoethanolamine, n-C18:0) (EC 3.1.1.5), encoded by EC2726950_RS22510.
- 1-Acyl-sn-glycero-3-phosphoethanolamine (n-C18:1) + H2O => sn-Glycero-3-phosphoethanolamine + H+ + octadecenoate (n-C18:1) in the cytosol. Lysophospholipase L1 (2-acylglycerophosphoethanolamine, n-C18:1) (EC 3.1.1.5), encoded by EC2726950_RS22510.
- 1-Acyl-sn-glycero-3-phosphoglycerol (n-C12:0) + H2O => laurate + Glycerophosphoglycerol + H+ in the cytosol. Lysophospholipase L1 (2-acylglycerophosphoglycerol, n-C12:0) (EC 3.1.1.5), encoded by EC2726950_RS22510.
- Glycerophosphoglycerol + H2O => Glycerol 3-phosphate + Glycerol + H+ in the cytosol. Glycerophosphodiester phosphodiesterase (Glycerophosphoglycerol) (EC 3.1.4.46), encoded by (WP_000073613.1 or EC2726950_RS20500) or EC2726950_RS14000.
- 1-Acyl-sn-glycero-3-phosphoglycerol (n-C14:0) + H2O => Glycerophosphoglycerol + H+ + tetradecanoate (n-C14:0) in the cytosol. Lysophospholipase L1 (2-acylglycerophosphoglycerol, n-C14:0) (EC 3.1.1.5), encoded by EC2726950_RS22510.
- 1-Acyl-sn-glycero-3-phosphoglycerol (n-C14:1) + H2O => Glycerophosphoglycerol + H+ + tetradecenoate (n-C14:1) in the cytosol. Lysophospholipase L1 (2-acylglycerophosphoglycerol, n-C14:1) (EC 3.1.1.5), encoded by EC2726950_RS22510.
- 1-Acyl-sn-glycero-3-phosphoglycerol (n-C16:0) + H2O => Glycerophosphoglycerol + H+ + Hexadecanoate (n-C16:0) in the cytosol. Lysophospholipase L1 (2-acylglycerophosphoglycerol, n-C16:0) (EC 3.1.1.5), encoded by EC2726950_RS22510.
- 1-Acyl-sn-glycero-3-phosphoglycerol (n-C16:1) + H2O => Glycerophosphoglycerol + H+ + Hexadecenoate (n-C16:1) in the cytosol. Lysophospholipase L1 (2-acylglycerophosphoglycerol, n-C16:1) (EC 3.1.1.5), encoded by EC2726950_RS22510.
- 1-Acyl-sn-glycero-3-phosphoglycerol (n-C18:0) + H2O => Glycerophosphoglycerol + H+ + octadecanoate (n-C18:0) in the cytosol. Lysophospholipase L1 (2-acylglycerophosphoglycerol, n-C18:0) (EC 3.1.1.5), encoded by EC2726950_RS22510.
- 1-Acyl-sn-glycero-3-phosphoglycerol (n-C18:1) + H2O => Glycerophosphoglycerol + H+ + octadecenoate (n-C18:1) in the cytosol. Lysophospholipase L1 (2-acylglycerophosphoglycerol, n-C18:1) (EC 3.1.1.5), encoded by EC2726950_RS22510.
- 2-dodecanoyl-sn-glycerol 3-phosphate + H2O => laurate + Glycerol 3-phosphate + 2 H+ in the cytosol. Lysophospholipase L2 (2-acylglycerophosphotidate, n-C12:0) (EC 3.1.1.5), encoded by EC2726950_RS22510.
- 2-tetradecanoyl-sn-glycerol 3-phosphate + H2O => Glycerol 3-phosphate + 2 H+ + tetradecanoate (n-C14:0) in the cytosol. Lysophospholipase L2 (2-acylglycerophosphotidate, n-C14:0) (EC 3.1.1.5), encoded by EC2726950_RS22510.
- 2-tetradec-7-enoyl-sn-glycerol 3-phosphate + H2O => Glycerol 3-phosphate + 2 H+ + tetradecenoate (n-C14:1) in the cytosol. Lysophospholipase L2 (2-acylglycerophosphotidate, n-C14:1) (EC 3.1.1.5), encoded by EC2726950_RS22510.
- 2-hexadecanoyl-sn-glycerol 3-phosphate + H2O => Glycerol 3-phosphate + 2 H+ + Hexadecanoate (n-C16:0) in the cytosol. Lysophospholipase L2 (2-acylglycerophosphotidate, n-C16:0) (EC 3.1.1.5), encoded by EC2726950_RS22510.
- 2-hexadec-9-enoyl-sn-glycerol 3-phosphate + H2O => Glycerol 3-phosphate + 2 H+ + Hexadecenoate (n-C16:1) in the cytosol. Lysophospholipase L2 (2-acylglycerophosphotidate, n-C16:1) (EC 3.1.1.5), encoded by EC2726950_RS22510.
- 2-octadecanoyl-sn-glycerol 3-phosphate + H2O => Glycerol 3-phosphate + 2 H+ + octadecanoate (n-C18:0) in the cytosol. Lysophospholipase L2 (2-acylglycerophosphotidate, n-C18:0) (EC 3.1.1.5), encoded by EC2726950_RS22510.
- 2-octadec-11-enoyl-sn-glycerol 3-phosphate + H2O => Glycerol 3-phosphate + 2 H+ + octadecenoate (n-C18:1) in the cytosol. Lysophospholipase L2 (2-acylglycerophosphotidate, n-C18:1) (EC 3.1.1.5), encoded by EC2726950_RS22510.
- 2-Acyl-sn-glycero-3-phosphoethanolamine (n-C12:0) + H2O => laurate + sn-Glycero-3-phosphoethanolamine + H+ in the cytosol. Lysophospholipase L2 (2-acylglycerophosphoethanolamine, n-C12:0) (EC 3.1.1.5), encoded by EC2726950_RS22510.
- 2-Acyl-sn-glycero-3-phosphoethanolamine (n-C14:0) + H2O => sn-Glycero-3-phosphoethanolamine + H+ + tetradecanoate (n-C14:0) in the cytosol. Lysophospholipase L2 (2-acylglycerophosphoethanolamine, n-C14:0) (EC 3.1.1.5), encoded by EC2726950_RS22510.
- 2-Acyl-sn-glycero-3-phosphoethanolamine (n-C14:1) + H2O => sn-Glycero-3-phosphoethanolamine + H+ + tetradecenoate (n-C14:1) in the cytosol. Lysophospholipase L2 (2-acylglycerophosphoethanolamine, n-C14:1) (EC 3.1.1.5), encoded by EC2726950_RS22510.
- 2-Acyl-sn-glycero-3-phosphoethanolamine (n-C16:0) + H2O => sn-Glycero-3-phosphoethanolamine + H+ + Hexadecanoate (n-C16:0) in the cytosol. Lysophospholipase L2 (2-acylglycerophosphoethanolamine, n-C16:0) (EC 3.1.1.5), encoded by EC2726950_RS22510.
- 2-Acyl-sn-glycero-3-phosphoethanolamine (n-C16:1) + H2O => sn-Glycero-3-phosphoethanolamine + H+ + Hexadecenoate (n-C16:1) in the cytosol. Lysophospholipase L2 (2-acylglycerophosphoethanolamine, n-C16:1) (EC 3.1.1.5), encoded by EC2726950_RS22510.
- 2-Acyl-sn-glycero-3-phosphoethanolamine (n-C18:0) + H2O => sn-Glycero-3-phosphoethanolamine + H+ + octadecanoate (n-C18:0) in the cytosol. Lysophospholipase L2 (2-acylglycerophosphoethanolamine, n-C18:0) (EC 3.1.1.5), encoded by EC2726950_RS22510.
- 2-Acyl-sn-glycero-3-phosphoethanolamine (n-C18:1) + H2O => sn-Glycero-3-phosphoethanolamine + H+ + octadecenoate (n-C18:1) in the cytosol. Lysophospholipase L2 (2-acylglycerophosphoethanolamine, n-C18:1) (EC 3.1.1.5), encoded by EC2726950_RS22510.
- 2-Acyl-sn-glycero-3-phosphoglycerol (n-C12:0) + H2O => laurate + Glycerophosphoglycerol + H+ in the cytosol. Lysophospholipase L2 (2-acylglycerophosphoglycerol, n-C12:0) (EC 3.1.1.5), encoded by EC2726950_RS22510.
- 2-Acyl-sn-glycero-3-phosphoglycerol (n-C14:0) + H2O => Glycerophosphoglycerol + H+ + tetradecanoate (n-C14:0) in the cytosol. Lysophospholipase L2 (2-acylglycerophosphoglycerol, n-C14:0) (EC 3.1.1.5), encoded by EC2726950_RS22510.
- 2-Acyl-sn-glycero-3-phosphoglycerol (n-C14:1) + H2O => Glycerophosphoglycerol + H+ + tetradecenoate (n-C14:1) in the cytosol. Lysophospholipase L2 (2-acylglycerophosphoglycerol, n-C14:1) (EC 3.1.1.5), encoded by EC2726950_RS22510.
- 2-Acyl-sn-glycero-3-phosphoglycerol (n-C16:0) + H2O => Glycerophosphoglycerol + H+ + Hexadecanoate (n-C16:0) in the cytosol. Lysophospholipase L2 (2-acylglycerophosphoglycerol, n-C16:0) (EC 3.1.1.5), encoded by EC2726950_RS22510.
- 2-Acyl-sn-glycero-3-phosphoglycerol (n-C16:1) + H2O => Glycerophosphoglycerol + H+ + Hexadecenoate (n-C16:1) in the cytosol. Lysophospholipase L2 (2-acylglycerophosphoglycerol, n-C16:1) (EC 3.1.1.5), encoded by EC2726950_RS22510.
- 2-Acyl-sn-glycero-3-phosphoglycerol (n-C18:0) + H2O => Glycerophosphoglycerol + H+ + octadecanoate (n-C18:0) in the cytosol. Lysophospholipase L2 (2-acylglycerophosphoglycerol, n-C18:0) (EC 3.1.1.5), encoded by EC2726950_RS22510.
- 2-Acyl-sn-glycero-3-phosphoglycerol (n-C18:1) + H2O => Glycerophosphoglycerol + H+ + octadecenoate (n-C18:1) in the cytosol. Lysophospholipase L2 (2-acylglycerophosphoglycerol, n-C18:1) (EC 3.1.1.5), encoded by EC2726950_RS22510.
- H2O + Serine phosphoethanolamine <=> O-phosphonatoethanaminium(1-) + H+ + L-serine in the cytosol. Serine-phosphoethanolamine ethanolaminephosphohydrolase, encoded by EC2726950_RS18380.
- CTP + O-phosphonatoethanaminium(1-) + H+ => CDP-ethanolamine(1-) + Diphosphate in the cytosol. Phosphoethanolamine Cytidyltransferase (EC 2.7.7.14), encoded by EC2726950_RS04825.
- 1-alkyl 2-acylglycerol + CDP-ethanolamine(1-) + H+ => 1-alkyl 2-acylglycerol 3-phosphoethanolamine + CMP + H2O in the cytosol. Alkyl Acylglycerol Phosphoethanolamine Transferase, encoded by EC2726950_RS01895 or WP_001591191.1.
- S-Adenosyl-L-methionine + O-phosphonatoethanaminium(1-) <=> N-methylethanolaminium phosphate(1-) + S-Adenosyl-L-homocysteine + H+ in the cytosol. S-Adenosyl-L-Methionine:Ethanolamine-Phosphate N-Methyltransferase (EC 2.1.1.103), encoded by WP_001414361.1.
- N-methylethanolaminium phosphate(1-) + CTP + H+ <=> CDP-N-methylethanolamine + Diphosphate in the cytosol. CTP:N-methylethanolamine-phosphate cytidylyltransferase, encoded by EC2726950_RS16595 or WP_000246138.1.

Subsystem: Glycerophospholipid metabolism